L-phenylalanine degradation IV (mammalian, via side chain) in an organism or community that the file does not name
Subsystem of L_lactis_NZ9000 (DriesClose/Validation-PaRMMoSaHN), a genome-scale metabolic model of an organism or community that the file does not name. It holds 21 reactions and 4 genes.

- 2-Oxoglutarate + L-Tryptophan ⇌ L-Glutamate + Indolepyruvate in the cytosol. L-Tryptophan:2-oxoglutarate aminotransferase (EC 2.6.1.1, 2.6.1.57, 2.6.1.27), encoded by KDHFCO_00365 or KDHFCO_00920 or KDHFCO_10455. KEGG R00684; MetaNetX MNXR104947.
- 2-Oxoglutarate + L-Phenylalanine ⇌ L-Glutamate + Phenylpyruvate in the cytosol. L-Phenylalanine:2-oxoglutarate aminotransferase (EC 2.6.1.1, 2.6.1.57, 2.6.1.27), encoded by KDHFCO_00365 or KDHFCO_00920 or KDHFCO_10455. MetaNetX MNXR102631.
- 2-Oxoglutarate + 5-Hydroxy-L-tryptophan ⇌ L-Glutamate + 5-Hydroxyindolepyruvate in the cytosol. 5-Hydroxy-L-tryptophan:2-oxoglutarate aminotransferase (EC 2.6.1.1, 2.6.1.57, 2.6.1.27), encoded by KDHFCO_00365 or KDHFCO_00920 or KDHFCO_10455. MetaNetX MNXR107675.
- H2O + O2 + Tryptamine → NH3 + H2O2 + Indoleacetaldehyde in the cytosol. Tryptamine:oxygen oxidoreductase(deaminating)(flavin-containing) (EC 1.4.3.4, 1.4.3.9), encoded by KDHFCO_01795. KEGG R02173; MetaNetX MNXR104952.
- H2O + O2 + Tyramine → NH3 + H2O2 + 4-Hydroxyphenylacetaldehyde in the cytosol. Tyramine:oxygen oxidoreductase(deaminating)(flavin-containing) (EC 1.4.3.4, 1.4.3.9), encoded by KDHFCO_01795. KEGG R02382; MetaNetX MNXR104996.
- H2O + O2 + Aminoacetone → NH3 + H2O2 + 2-Oxopropanal in the cytosol. Aminoacetone:oxygen oxidoreductase(deaminating)(flavin-containing) (EC 1.4.3.4, 1.4.3.9), encoded by KDHFCO_01795. KEGG R02529; MetaNetX MNXR95149.
- H2O + O2 + Arterenol → NH3 + H2O2 + 3,4-Dihydroxymandelaldehyde in the cytosol. 4-[(1R)-2-Amino-1-hydroxyethyl]-1,2-benzenediol:oxygen oxidoreductase(deaminating)(flavin-containing) (EC 1.4.3.4, 1.4.3.9), encoded by KDHFCO_01795. KEGG R02532; MetaNetX MNXR94988.
- H2O + O2 + Phenethylamine → NH3 + H2O2 + alpha-Tolualdehyde in the cytosol. Phenethylamine:oxygen oxidoreductase (deaminating) (EC 1.4.3.4, 1.4.3.9), encoded by KDHFCO_01795. KEGG R02613; MetaNetX MNXR102461.
- H2O + O2 + Serotonin → NH3 + H2O2 + 5-Hydroxyindoleacetaldehyde in the cytosol. 5-Hydroxytryptamine:oxygen oxidoreductase(deaminating)(flavin-containing) (EC 1.4.3.4, 1.4.3.9), encoded by KDHFCO_01795. KEGG R02908; MetaNetX MNXR95082.
- H2O + O2 + L-Adrenaline → H2O2 + Methanamine + 3,4-Dihydroxymandelaldehyde in the cytosol. 4-[(1R)-1-Hydroxy-2-(methylamino)ethyl]-1,2-benzenediol:oxygen oxidoreductase(deaminating)(flavin-containing) (EC 1.4.3.4, 1.4.3.9), encoded by KDHFCO_01795. KEGG R02919; MetaNetX MNXR107825.
- H2O + O2 + N-Acetylputrescine → NH3 + H2O2 + N4-Acetylaminobutanal in the cytosol. N-Acetylputrescine:oxygen oxidoreductase(deaminating)(flavin-containing) (EC 1.4.3.4, 1.4.3.9), encoded by KDHFCO_01795. KEGG R04025; MetaNetX MNXR95900.
- H2O + O2 + Dopamine → NH3 + H2O2 + Protocatechuatealdehyde in the cytosol. 4-(2-Aminoethyl)-1,2-benzenediol:oxygen oxidoreductase(deaminating)(flavin-containing) (EC 1.4.3.4, 1.4.3.9), encoded by KDHFCO_01795. KEGG R04300; MetaNetX MNXR94989.
- H2O + O2 + 3-Methylhistamine → NH3 + H2O2 + Methylimidazoleacetaldehyde in the cytosol. N-Methylhistamine:oxygen oxidoreductase (deaminating) (copper-containing) (EC 1.4.3.4, 1.4.3.9), encoded by KDHFCO_01795. KEGG R04674; MetaNetX MNXR109037.
- H2O + O2 + 3-Methoxytyramine → NH3 + H2O2 + 3-Methoxy-4-hydroxyphenylacetaldehyde in the cytosol. 3-Methoxytyramine:oxygen oxidoreductase (deaminating) (copper-containing) (EC 1.4.3.4, 1.4.3.9), encoded by KDHFCO_01795. KEGG R04890; MetaNetX MNXR94931.
- H2O + O2 + L-Normetanephrine → NH3 + H2O2 + 3-Methoxy-4-hydroxyphenylglycolaldehyde in the cytosol. L-Normetanephrine:oxygen oxidoreductase (deaminating) (copper-containing) (EC 1.4.3.4, 1.4.3.9), encoded by KDHFCO_01795. KEGG R04893; MetaNetX MNXR109198.
- H2O + O2 + L-Metanephrine → H2O2 + Methanamine + 3-Methoxy-4-hydroxyphenylglycolaldehyde in the cytosol. L-Metanephrine:oxygen oxidoreductase (deaminating) (flavin-containing) (EC 1.4.3.4, 1.4.3.9), encoded by KDHFCO_01795. KEGG R04894; MetaNetX MNXR109199.
- O2 + 3-Hydroxykynurenamine → NH3 + H2O2 + Quinoline-4,8-diol in the cytosol. 3-Hydroxykynurenamine:oxygen oxidoreductase(deaminating)(flavin-containing) (EC 1.4.3.4, 1.4.3.9), encoded by KDHFCO_01795. KEGG R04907; MetaNetX MNXR94907.
- O2 + 5-Hydroxykynurenamine → NH3 + H2O2 + Quinoline-4,6-diol in the cytosol. 5-Hydroxykynurenamine:oxygen oxidoreductase(deaminating)(flavin-containing) (EC 1.4.3.4, 1.4.3.9), encoded by KDHFCO_01795.
- H2O + O2 + Didemethylcitalopram → NH3 + H2O2 + Citalopram aldehyde in the cytosol. didemethylcitalopram:oxygen oxidoreductase(deaminating)(flavin-containing) (EC 1.4.3.4, 1.4.3.9), encoded by KDHFCO_01795. KEGG R08348; MetaNetX MNXR97217.
- H2O + O2 + Citalopram → H2O2 + Citalopram aldehyde + (CH3)2NH in the cytosol. Citalopram:oxygen oxidoreductase(deaminating)(flavin-containing) (EC 1.4.3.4, 1.4.3.9), encoded by KDHFCO_01795. KEGG R08346; MetaNetX MNXR111897.
- H2O + O2 + Demethylcitalopram → H2O2 + Methanamine + Citalopram aldehyde in the cytosol. Demethylcitalopram:oxygen oxidoreductase(deaminating)(flavin-containing) (EC 1.4.3.4, 1.4.3.9), encoded by KDHFCO_01795. KEGG R08347; MetaNetX MNXR111898.

Genes: KDHFCO_00365, KDHFCO_00920, KDHFCO_10455, KDHFCO_01795